Ubiquinone and other terpenoid-quinone biosynthesis in Mycobacterium intermedium
Subsystem of 28445.10 (emmamglass/ProbioticsAndWomensHealth), a genome-scale metabolic model of Mycobacterium intermedium. It holds 29 reactions and 67 genes.
The model file names no subsystems; reactions are grouped by the subsystem or pathway that their identifiers have in BiGG, VMH, KEGG or MetaCyc, so a group may be only a fragment of its pathway.
The model names genes by KEGG entries, such as mma:MM_2332. These are probably homologs, not this organism's own genes.

1. S-Adenosyl-L-Methione:Demethylmenaquinone Methyltransferase, EC 2.1.1.163
   2dmmq7 + S-Adenosyl-L-methionine ⇌ mql7 + S-Adenosyl-homocysteine + H+  (cytosol)
   Genes: mma:MM_2332 or lyd:D7I47_09510 or mtai:Mtai_v1c13080 or dau:Daud_1087 or afu:AF_0140 or ega:AL523_15785 or mmi:MMAR_0907 or noz:DMB37_36850 or mbak:MSBR3_0525 or mshg:MSG_01536 or msd:MYSTI_04449 or plw:D5F53_33050 or mox:DAMO_2589 or mba:Mbar_A0008

2. R08774, EC 2.1.1.201
   S-Adenosyl-L-methionine + 2-Polyprenyl-6-methoxy-1,4-benzoquinone ⇌ 2-Polyprenyl-3-methyl-6-methoxy-1,4-benzoquinone + S-Adenosyl-homocysteine + H+  (cytosol)
   Genes: mma:MM_2332 or lyd:D7I47_09510 or mtai:Mtai_v1c13080 or dau:Daud_1087 or afu:AF_0140 or ega:AL523_15785 or mmi:MMAR_0907 or noz:DMB37_36850 or mbak:MSBR3_0525 or mshg:MSG_01536 or msd:MYSTI_04449 or plw:D5F53_33050 or mox:DAMO_2589 or mba:Mbar_A0008

3. S-adenosyl-L-methione:demethylmenaquinol methyltransferase, EC 2.1.1.163
   Demethylmenaquinol + S-Adenosyl-L-methionine ⇌ Menaquinol + S-Adenosyl-homocysteine + H+  (cytosol)
   Genes: mma:MM_2332 or lyd:D7I47_09510 or mtai:Mtai_v1c13080 or dau:Daud_1087 or afu:AF_0140 or ega:AL523_15785 or mmi:MMAR_0907 or noz:DMB37_36850 or mbak:MSBR3_0525 or mshg:MSG_01536 or msd:MYSTI_04449 or plw:D5F53_33050 or mox:DAMO_2589 or mba:Mbar_A0008

4. R05614, EC 2.1.1.64
   2-Octaprenyl-3-methyl-5-hydroxy-6-methoxy-1,4-benzoquinone + S-Adenosyl-L-methionine ⇌ Ubiquinone-8 + S-Adenosyl-homocysteine + 3 H+  (cytosol)
   Genes: ccn:H924_05950 or spht:K426_25304 or dma:DMR_39330 or byi:BYI23_C011930 or ipa:Isop_1577 or ipa:Isop_2561 or phz:CHX26_09895 or opr:Ocepr_0155 or pseg:D3H65_30135 or cgt:cgR_1369 or sal:Sala_0011

5. S-Adenosyl-L-Methionine:3-(All-Trans-Octaprenyl)Benzene-1,2-Diol 2-O-Methyltransferase, EC 2.1.1.222
   2-Octaprenyl-6-hydroxyphenol + S-Adenosyl-L-methionine ⇌ 2-Octaprenyl-6-methoxyphenol + S-Adenosyl-homocysteine + H+  (cytosol)
   Genes: ccn:H924_05950 or spht:K426_25304 or dma:DMR_39330 or byi:BYI23_C011930 or ipa:Isop_1577 or ipa:Isop_2561 or phz:CHX26_09895 or opr:Ocepr_0155 or pseg:D3H65_30135 or cgt:cgR_1369 or sal:Sala_0011

6. S-Adenosyl-L-Methionine:3-Polyprenylcatechol 1-O-Methyltransferase;, EC 2.1.1.-, 2.1.1.222
   3-Polyprenylcatechol + S-Adenosyl-L-methionine ⇌ S-Adenosyl-homocysteine + H+ + 2-Polyprenyl-6-methoxyphenol  (cytosol)
   Genes: ccn:H924_05950 or spht:K426_25304 or dma:DMR_39330 or byi:BYI23_C011930 or ipa:Isop_1577 or ipa:Isop_2561 or phz:CHX26_09895 or opr:Ocepr_0155 or pseg:D3H65_30135 or cgt:cgR_1369 or sal:Sala_0011

7. R08781, EC 2.1.1.114, 2.1.1.64
   2-Polyprenyl-3-methyl-5-hydroxy-6-methoxy-1,4-benzoquinone + S-Adenosyl-L-methionine ⇌ Q + S-Adenosyl-homocysteine  (cytosol)
   Genes: ccn:H924_05950 or spht:K426_25304 or dma:DMR_39330 or byi:BYI23_C011930 or ipa:Isop_1577 or ipa:Isop_2561 or phz:CHX26_09895 or opr:Ocepr_0155 or pseg:D3H65_30135 or cgt:cgR_1369 or sal:Sala_0011

8. R08773, EC 1.14.13.-
   2-Polyprenyl-6-methoxyphenol + O2 ⇌ 2-Polyprenyl-6-methoxy-1,4-benzoquinone + H2O  (cytosol)
   Genes: salo:EF888_01150

9. Nadh:Menaquinone Oxidoreductase, EC 1.6.5.2
   NADH + H+ + mql7 ⇌ NAD + Menaquinol  (cytosol)
   Genes: mgo:AFA91_24825 or muz:H4N58_00355 or esj:SJ05684_b55300 or mkn:MKAN_23540 or muh:HYN43_002840 or pact:CA264_10595 or dat:HRM2_16600 or mez:Mtc_0686

10. rxn03397_c, EC 2.1.1.201
   2-Octaprenyl-6-methoxy-1,4-benzoquinone + S-Adenosyl-L-methionine → 2-Octaprenyl-3-methyl-6-methoxy-1,4-benzoquinone + S-Adenosyl-homocysteine + H+  (cytosol)
   Genes: mma:MM_2332 or lyd:D7I47_09510 or mtai:Mtai_v1c13080 or dau:Daud_1087 or afu:AF_0140 or ega:AL523_15785 or mmi:MMAR_0907 or noz:DMB37_36850 or mbak:MSBR3_0525 or mshg:MSG_01536 or msd:MYSTI_04449 or plw:D5F53_33050 or mox:DAMO_2589 or mba:Mbar_A0008

11. 4-hydroxy-3-polyprenylbenzoate carboxy-lyase, EC 4.1.1.-
   2-Polyprenylphenol + CO2 ⇌ 4-Hydroxy-3-polyprenylbenzoate + H+  (cytosol)
   Genes: mit:OCO_39810 or mid:MIP_05996

12. 4-Hydroxybenzoyl-CoA hydrolase, EC 3.1.2.23
   4-Hydroxybenzoyl-CoA + H2O → CoA + H+ + 4-Hydroxybenzoate  (cytosol)
   Genes: plul:FOB45_11050 or mico:GDR74_09785

13. Tyrosine Transaminase, EC 2.6.1.1, 2.6.1.5, 2.6.1.57
   L-Tyrosine + 2-Oxoglutarate ⇌ L-Glutamate + p-hydroxyphenylpyruvate  (cytosol)
   Genes: mli:MULP_03541 or mhad:B586_18525 or mmae:MMARE11_23190 or kit:CFP65_3905 or mtu:Rv3772 or thep:DYI95_001560

14. 4-Hydroxyphenylpyruvate-Dioxygenase-Rxn.E, EC 1.13.11.27
   O2 + p-hydroxyphenylpyruvate → CO2 + Homogentisate  (cytosol)
   Genes: paut:Pdca_45190

15. RXN-2541, EC 2.5.1.-, 2.5.1.115
   Homogentisate + Phytyl diphosphate → CO2 + PPi + 2-Methyl-6-phytylquinol  (cytosol)
   Genes: enn:FRE64_10075

16. R07503
   2-Methyl-6-phytylquinol → delta-Tocopherol  (cytosol)
   Genes: mmal:CKJ54_17760

17. RXN-2562, EC 2.1.1.95
   S-Adenosyl-L-methionine + delta-Tocopherol → beta-Tocopherol + S-Adenosyl-homocysteine + H+  (cytosol)
   Genes: cman:A9D14_18045 or ery:CP97_05405 or moc:BB934_00915 or spht:K426_22279 or cig:E7741_08695 or sphb:EP837_02656

18. R07501, EC 2.1.1.-, 2.1.1.295
   S-Adenosyl-L-methionine + 2-Methyl-6-phytylquinol → S-Adenosyl-homocysteine + H+ + 2,3-Dimethyl-5-phytylquinol  (cytosol)
   Genes: sesp:BN6_02660 or tar:TALC_00982

19. R07502, EC 5.5.1.24
   2,3-Dimethyl-5-phytylquinol → gamma-Tocopherol  (cytosol)
   Genes: mmal:CKJ54_17760

20. S-adenosyl-L-methionine:gamma-tocopherol 5-O-methyltransferase, EC 2.1.1.95
   S-Adenosyl-L-methionine + gamma-Tocopherol → Vitamin E + S-Adenosyl-homocysteine + H+  (cytosol)
   Genes: cman:A9D14_18045 or ery:CP97_05405 or moc:BB934_00915 or spht:K426_22279 or cig:E7741_08695 or sphb:EP837_02656

21. Menf, EC 5.4.4.2, 5.4.99.6
   Chorismate ⇌ Isochorismate  (cytosol)
   Genes: mhad:B586_17170

22. Sephchc Synthase, EC 2.2.1.9
   Isochorismate + 2-Oxoglutarate + H+ → 2-Succinyl-5-enolpyruvyl-6-hydroxy-3-cyclohexene-1-carboxylate + CO2  (cytosol)
   Genes: mmal:CKJ54_21305

23. 5-Enolpyruvoyl-6-Hydroxy-2-Succinylcyclohex-3-Ene-1-Carboxylate Pyruvate-Lyase [(1R,6R)-6-Hydroxy-2-Succinylcyclohexa-2,4-Diene-1-Carboxylate-Forming], EC 4.2.99.20
   2-Succinyl-5-enolpyruvyl-6-hydroxy-3-cyclohexene-1-carboxylate → Pyruvate + SHCHC  (cytosol)
   Genes: gel:IB49_06255

24. (1R,6R)-6-hydroxy-2-succinylcyclohexa-2,4-diene-1-carboxylate hydrolyase (2-succinylbenzoate-forming), EC 4.2.1.113
   SHCHC → H2O + Succinylbenzoate  (cytosol)
   Genes: mli:MULP_00927 or mkn:MKAN_18805

25. O-Succinylbenzoate:CoA ligase (AMP-forming), EC 6.2.1.26
   Succinylbenzoate + ATP + CoA → Succinylbenzoyl-CoA + PPi + AMP + H+  (cytosol)
   Genes: mtu:Rv0542c

26. Naphthoate Synthase, EC 4.1.3.36
   H+ + Succinylbenzoyl-CoA ⇌ 1,4-Dihydroxy-2-naphthoyl-CoA + H2O  (cytosol)
   Genes: mtu:Rv0548c

27. 1,4-dihydroxy-2-naphthoyl-CoA hydrolase, EC 3.1.2.28
   H2O + 1,4-Dihydroxy-2-naphthoyl-CoA → CoA + H+ + 1-4-Dihydroxy-2-naphthoate  (cytosol)
   Genes: sge:DWG14_08305 or mfj:MFLOJ_06210 or amyc:CU254_22900

28. rxn04673, EC 2.5.1.-
   1-4-Dihydroxy-2-naphthoate + Phytyl diphosphate → Demethylphylloquinone + CO2 + PPi + 2 H+  (cytosol)
   Genes: mhad:B586_19665 or mshg:MSG_00758

29. rxn04674, EC 2.1.1.163
   Demethylphylloquinone + S-Adenosyl-L-methionine → Vitamin K1 + S-Adenosyl-homocysteine + H+  (cytosol)
   Genes: mma:MM_2332 or lyd:D7I47_09510 or mtai:Mtai_v1c13080 or dau:Daud_1087 or afu:AF_0140 or ega:AL523_15785 or mmi:MMAR_0907 or noz:DMB37_36850 or mbak:MSBR3_0525 or mshg:MSG_01536 or msd:MYSTI_04449 or plw:D5F53_33050 or mox:DAMO_2589 or mba:Mbar_A0008